AGORA2 Bacillus cereus VD107: Phenylpropanoid biosynthesis
Organism: Bacillus cereus VD107
4 reactions and 2 genes.

1. Coniferyl aldehyde:NADP oxidoreductase (CALDHOR)
   Coniferaldehyde + H2O + NADP+ <=> Ferulate + 2 H+ + NADPH  (cytosol)
   Genes: WP_002173633.1 or IIM_RS16720

2. Coniferyl aldehyde:NAD oxidoreductase (CALDOR)
   Coniferaldehyde + H2O + NAD+ <=> Ferulate + 2 H+ + NADH  (cytosol)
   Genes: WP_002173633.1 or IIM_RS16720

3. sinapoyl aldehyde:NADP oxidoreductase (SALDOR)
   H2O + NADP+ + Sinapaldehyde <=> 2 H+ + NADPH + Sinapate  (cytosol)
   Genes: WP_002173633.1 or IIM_RS16720

4. sinapoyl aldehyde:NAD oxidoreductase (SPLALDOR)
   H2O + NAD+ + Sinapaldehyde <=> 2 H+ + NADH + Sinapate  (cytosol)
   Genes: IIM_RS16720 or WP_002173633.1